PWY-8404 in an organism or community that the file does not name
Subsystem of Oscillatoria-nigro-viridis (paromita98/RECONSTRUCTION-OF-GENOME-SCALE-METABOLIC-MODEL), a genome-scale metabolic model of an organism or community that the file does not name. It holds 23 reactions and 8 genes.

1. 2-phospho-D-glycerate hydro-lyase (phosphoenolpyruvate-forming), EC 4.2.1.11
   2-Phospho-D-glycerate <=> H2O + Phosphoenolpyruvate  (cytosol)
   Genes: NC_019729_1_5666461_5667729

2. ATP:pyruvate 2-O-phosphotransferase, EC 2.7.1.40
   H+ + ADP + Phosphoenolpyruvate => Pyruvate + ATP  (cytosol)
   Genes: NC_019729_1_4642957_4641227

3. GTP:pyruvate 2-O-phosphotransferase, EC 2.7.1.40
   H+ + Phosphoenolpyruvate + GDP => Pyruvate + GTP  (cytosol)
   Genes: NC_019729_1_4642957_4641227

4. CTP:pyruvate 2-O-phosphotransferase, EC 2.7.1.40
   H+ + Phosphoenolpyruvate + CDP => Pyruvate + CTP  (cytosol)
   Genes: NC_019729_1_4642957_4641227

5. UTP:pyruvate 2-O-phosphotransferase, EC 2.7.1.40
   H+ + UDP + Phosphoenolpyruvate => Pyruvate + UTP  (cytosol)
   Genes: NC_019729_1_4642957_4641227

6. ITP:pyruvate 2-O-phosphotransferase, EC 2.7.1.40
   H+ + Phosphoenolpyruvate + IDP => Pyruvate + ITP  (cytosol)
   Genes: NC_019729_1_4642957_4641227

7. dATP:pyruvate 2-O-phosphotransferase, EC 2.7.1.40
   H+ + Phosphoenolpyruvate + dADP => Pyruvate + dATP  (cytosol)
   Genes: NC_019729_1_4642957_4641227

8. dGTP:pyruvate 2-O-phosphotransferase, EC 2.7.1.40
   H+ + Phosphoenolpyruvate + dGDP => Pyruvate + dGTP  (cytosol)
   Genes: NC_019729_1_4642957_4641227

9. NTP:pyruvate O2-phosphotransferase, EC 2.7.1.40
   H+ + Phosphoenolpyruvate + NDP => Pyruvate + NTP  (cytosol)
   Genes: NC_019729_1_4642957_4641227

10. ATP:D-fructose 1-phosphotransferase, EC 2.7.1.3
   ATP + D-Fructose => H+ + ADP + D-fructose-1-phosphate  (cytosol)

11. D-Fructose 1-phosphate D-glyceraldehyde-3-phosphate-lyase, EC 4.1.2.13, 4.1.2.7
   D-fructose-1-phosphate <=> Glycerone-phosphate + D-Glyceraldehyde  (cytosol)
   Genes: NC_019729_1_2340073_2341128

12. D-glyceraldehyde-3-phosphate aldose-ketose-isomerase, EC 5.3.1.1
   Glyceraldehyde3-phosphate <=> Glycerone-phosphate  (cytosol)
   Genes: NC_019729_1_1520301_1519579

13. D-fructose-1,6-bisphosphate D-glyceraldehyde-3-phosphate-lyase (glycerone-phosphate-forming), EC 4.1.2.13, 4.1.2.7
   D-fructose-1,6-bisphosphate <=> Glycerone-phosphate + Glyceraldehyde3-phosphate  (cytosol)
   Genes: NC_019729_1_2340073_2341128

14. Sedoheptulose 1,7-bisphosphate D-glyceraldehyde-3-phosphate-lyase, EC 4.1.2.13, 4.1.2.7
   Sedoheptulose 1,7-bisphosphate <=> Glycerone-phosphate + D-Erythrose4-phosphate  (cytosol)
   Genes: NC_019729_1_2340073_2341128

15. beta-D-fructose-1,6-bisphosphate D-glyceraldehyde-3-phosphate-lyase (glycerone-phosphate-forming), EC 4.1.2.13, 4.1.2.7
   1,6-di-O-phosphonato-beta-D-fructofuranose <=> Glycerone-phosphate + Glyceraldehyde3-phosphate  (cytosol)
   Genes: NC_019729_1_2340073_2341128

16. D-Glyceraldehyde-3-phosphate:NAD+ oxidoreductase(phosphorylating), EC 1.2.1.12
   Phosphate + NAD + Glyceraldehyde3-phosphate <=> H+ + NADH + 1,3-Bisphospho-D-glycerate  (cytosol)
   Genes: NC_019729_1_30837_29818 or NC_019729_1_5852133_5853125

17. ATP:3-phospho-D-glycerate 1-phosphotransferase, EC 2.7.2.3
   3-Phosphoglycerate + ATP <=> ADP + 1,3-Bisphospho-D-glycerate  (cytosol)
   Genes: NC_019729_1_4608860_4607667

18. ATP:D-glyceraldehyde 3-phosphotransferase, EC 2.7.1.28
   ATP + D-Glyceraldehyde => H+ + ADP + Glyceraldehyde3-phosphate  (cytosol)

19. 2,3-bisphospho-D-glycerate 2-phosphohydrolase, EC 5.4.2.11, 3.1.3.13
   H2O + DPG => Phosphate + 2 H+ + 3-Phosphoglycerate  (cytosol)

20. 2-Phospho-D-glycerate 2,3-phosphomutase, EC 5.4.2.12
   2-Phospho-D-glycerate <=> 3-Phosphoglycerate  (cytosol)
   Genes: NC_019729_1_1617412_1618938

21. ATP:sedoheptulose 1-phosphotransferase, EC 2.7.1.3
   ATP + Volemulose => ADP + Sedoheptulose 1-phosphate  (cytosol)

22. 3-Phospho-D-erythronate hydro-lyase, EC 4.2.1.11
   3-Phospho-D-erythronate <=> H2O + Phosphoenol-4-deoxy-3-tetrulosonate  (cytosol)
   Genes: NC_019729_1_5666461_5667729

23. ATP:sedoheptulose 1-phosphotransferase, EC 2.7.1.3
   ATP + beta-D-Sedoheptulose => ADP + Sedoheptulose 1-phosphate  (cytosol)